Path2Models BMID000000140600: Carbon fixation pathways in prokaryotes
Organism: Hydrogenobaculum sp. (strain Y04AAS1)
22 reactions and 56 genes.
The model assigns no subsystems; reactions are grouped by the KEGG pathway of their KEGG reaction, so a group may be only a fragment of its pathway. Arrows are two-way because the pipeline did not curate directions.

1. 2-oxoglutarate:ferredoxin oxidoreductase (decarboxylating) (MNXR3972_i), EC 1.2.7.3
   2 H(+) + CO(2) + 2 reduced ferredoxin + succinyl-CoA(5-) ⇌ CoA + 2 oxidized ferredoxin + 2-oxoglutarate  (intracellular)
   Genes: HY04AAS1_0082 or HY04AAS1_0537 or HY04AAS1_1436 or HY04AAS1_1437 or HY04AAS1_0328 or HY04AAS1_1240

2. Isocitrate:NADP+ oxidoreductase (decarboxylating) (MNXR31729_i), EC 1.1.1.42
   CO(2) + 2-oxoglutarate + NADPH ⇌ NADP(+) + isocitrate(3-)  (intracellular)
   Genes: HY04AAS1_1432

3. isocitrate hydro-lyase (cis-aconitate-forming) (MNXR30609_i), EC 4.2.1.3
   H2O + cis-aconitate(3-) ⇌ isocitrate(3-)  (intracellular)
   Genes: HY04AAS1_0606

4. 5,10-methylenetetrahydrofolate:NADP+ oxidoreductase (MNXR3642_i), EC 1.5.1.5
   (6R)-5,10-methylenetetrahydrofolate + NADP(+) ⇌ (6R)-5,10-methenyltetrahydrofolate + NADPH  (intracellular)
   Genes: HY04AAS1_0893 or MetaCyc_GH30_927_MONOMER

5. 5,10-Methenyltetrahydrofolate 5-hydrolase (decyclizing) (MNXR3641_i), EC 3.5.4.9, 6.3.4.3
   H2O + (6R)-5,10-methenyltetrahydrofolate ⇌ H(+) + 10-formyltetrahydrofolate(2-)  (intracellular)
   Genes: HY04AAS1_0893 or MetaCyc_GH30_927_MONOMER

6. Formate:tetrahydrofolate ligase (ADP-forming) (MNXR2319_i), EC 3.5.4.9, 6.3.4.3
   ATP + formate + (6S)-5,6,7,8-tetrahydrofolate ⇌ 10-formyltetrahydrofolate(2-) + ADP + phosphate  (intracellular)
   Genes: HY04AAS1_0090 or HY04AAS1_0097 or HY04AAS1_1259 or MetaCyc_GH30_927_MONOMER

7. pyruvate:ferredoxin 2-oxidoreductase (CoA-acetylating) (MNXR56605_i), EC 1.2.7.-, 1.2.7.1
   H(+) + CO(2) + reduced ferredoxin + acetyl-CoA(4-) ⇌ CoA + oxidized ferredoxin + pyruvate  (intracellular)
   Genes: HY04AAS1_0040 or HY04AAS1_0041 or HY04AAS1_0042 or HY04AAS1_1635 or HY04AAS1_1636 or HY04AAS1_1637 or HY04AAS1_0328 or HY04AAS1_1240 or MetaCyc_GH30_43_MONOMER or MetaCyc_GH30_555_MONOMER or MetaCyc_GH30_1485_MONOMER or MetaCyc_GH30_1691_MONOMER

8. Pyruvate:carbon-dioxide ligase (ADP-forming) (MNXR4112_i), EC 6.4.1.1
   pyruvate + ATP + bicarbonate ⇌ H(+) + oxaloacetate + ADP + phosphate  (intracellular)
   Genes: HY04AAS1_0631 or HY04AAS1_0779 or HY04AAS1_1434 or HY04AAS1_1435

9. (S)-malate:NAD+ oxidoreductase (MNXR3464_i), EC 1.1.1.299, 1.1.1.37, 1.1.1.38
   H(+) + NADH(2-) + oxaloacetate ⇌ NAD(+) + (S)-malate  (intracellular)
   Genes: HY04AAS1_0605 or MetaCyc_GH30_200_MONOMER

10. (S)-malate hydro-lyase (fumarate-forming) (MNXR2338_i), EC 4.2.1.2
   H2O + fumarate(2-) ⇌ (S)-malate  (intracellular)
   Genes: HY04AAS1_0494 or MetaCyc_GH30_511_MONOMER

11. succinyl-CoA:malate CoA-transferase (MNXR14596_i), EC 2.8.3.-
   succinyl-CoA(5-) + (S)-malate ⇌ (S)-malyl-CoA + succinate(2-)  (intracellular)
   Genes: HY04AAS1_0924 or HY04AAS1_0925

12. Succinate:CoA ligase (ADP-forming) (MNXR4958_i), EC 6.2.1.4, 6.2.1.5
   ADP + phosphate + succinyl-CoA(5-) ⇌ CoA + succinate(2-) + ATP  (intracellular)
   Genes: HY04AAS1_0924 or HY04AAS1_0925

13. Succinate:(acceptor) oxidoreductase (MNXR55430_i), EC 1.3.5.1, 1.3.99.1
   H(+) + succinate(2-) + FAD ⇌ H(+) + FADH2 + fumarate(2-)  (intracellular)
   Genes: HY04AAS1_0305 or HY04AAS1_0635 or HY04AAS1_0741

14. 5-methyltetrahydrofolate:NAD+ oxidoreductase (MNXR3644_i), EC 1.5.1.20
   H(+) + NADH(2-) + (6R)-5,10-methylenetetrahydrofolate ⇌ 5-methyltetrahydrofolate(2-) + NAD(+)  (intracellular)
   Genes: HY04AAS1_1567 or MetaCyc_GH30_1620_MONOMER

15. (3S)-citryl-CoA oxaloacetate-lyase (acetyl-CoA-forming) (MNXR7118_i), EC 4.1.3.34
   acetyl-CoA(4-) + oxaloacetate ⇌ (3S)-citryl-CoA(6-)  (intracellular)
   Genes: HY04AAS1_1379

16. Citrate:CoA ligase (ADP-forming) (MNXR9738_i), EC 6.2.1.18
   CoA + citrate + ATP ⇌ (3S)-citryl-CoA(6-) + ADP + phosphate  (intracellular)
   Genes: HY04AAS1_1266 or HY04AAS1_1267 or MetaCyc_GH30_1307_MONOMER

17. ATP:pyruvate,water phosphotransferase (MNXR4414_i), EC 2.7.9.2
   H2O + pyruvate + ATP ⇌ 2 H(+) + AMP + phosphoenolpyruvate + phosphate  (intracellular)
   Genes: HY04AAS1_1583 or HY04AAS1_0582 or MetaCyc_GH30_1637_MONOMER

18. citrate hydro-lyase (cis-aconitate-forming) (MNXR443_i), EC 4.2.1.3, 4.2.1.4
   H2O + cis-aconitate(3-) ⇌ citrate  (intracellular)
   Genes: HY04AAS1_0606 or MetaCyc_GH30_624_MONOMER

19. Acetyl-CoA:carbon-dioxide ligase (ADP-forming) (MNXR358_i), EC 6.4.1.2
   H(+) + malonyl-CoA(5-) + ADP + phosphate ⇌ acetyl-CoA(4-) + ATP + bicarbonate  (intracellular)
   Genes: HY04AAS1_0355 or HY04AAS1_0829 or HY04AAS1_1026 or HY04AAS1_1377

20. Acetate:CoA ligase (AMP-forming) (MNXR453_i), EC 6.2.1.1
   diphosphate(3-) + AMP + acetyl-CoA(4-) ⇌ CoA + acetate + ATP  (intracellular)
   Genes: HY04AAS1_0089 or MetaCyc_GH30_46_MONOMER or MetaCyc_GH30_94_MONOMER or MetaCyc_GH30_1602_MONOMER or MetaCyc_GH30_1688_MONOMER

21. ATP:acetate phosphotransferase (MNXR390_i), EC 2.7.2.1, 2.7.2.15
   acetyl phosphate(2-) + ADP ⇌ acetate + ATP  (intracellular)
   Genes: MetaCyc_GH30_102_MONOMER

22. acetyl-CoA:phosphate acetyltransferase (MNXR4502_i), EC 2.3.1.8
   CoA + acetyl phosphate(2-) ⇌ acetyl-CoA(4-) + phosphate  (intracellular)

Genes: HY04AAS1_0040, HY04AAS1_0041, HY04AAS1_0042, HY04AAS1_1635, HY04AAS1_1636, HY04AAS1_1637, HY04AAS1_0328, HY04AAS1_1240, MetaCyc_GH30_43_MONOMER, MetaCyc_GH30_555_MONOMER, MetaCyc_GH30_1485_MONOMER, MetaCyc_GH30_1691_MONOMER, HY04AAS1_0089, MetaCyc_GH30_46_MONOMER, MetaCyc_GH30_94_MONOMER, MetaCyc_GH30_1602_MONOMER, MetaCyc_GH30_1688_MONOMER, HY04AAS1_0082, HY04AAS1_0537, HY04AAS1_1436, HY04AAS1_1437, HY04AAS1_0924, HY04AAS1_0925, HY04AAS1_0494, MetaCyc_GH30_511_MONOMER, HY04AAS1_0606, MetaCyc_GH30_624_MONOMER, HY04AAS1_0605, MetaCyc_GH30_200_MONOMER, HY04AAS1_0631, HY04AAS1_0779, HY04AAS1_1434, HY04AAS1_1435, HY04AAS1_1432, HY04AAS1_1583, HY04AAS1_0582, MetaCyc_GH30_1637_MONOMER, HY04AAS1_0355, HY04AAS1_0829, HY04AAS1_1026, HY04AAS1_1377, HY04AAS1_0305, HY04AAS1_0635, HY04AAS1_0741, HY04AAS1_1567, MetaCyc_GH30_1620_MONOMER, HY04AAS1_0893, MetaCyc_GH30_927_MONOMER, HY04AAS1_1266, HY04AAS1_1267, MetaCyc_GH30_1307_MONOMER, HY04AAS1_1379, HY04AAS1_0090, HY04AAS1_0097, HY04AAS1_1259, MetaCyc_GH30_102_MONOMER